A KEGG organism pathway
Organism: Yersinia pestis PBM19 (Prokaryotes > Bacteria > Enterobacteria > Yersinia)
Genes are placed on KEGG's reference pathway by orthology. The organism may not use every step.

[Reactions]
  D-Glucose 1-phosphate => dTDP-glucose. dTTP + D-Glucose 1-phosphate <=> Diphosphate + dTDP-glucose (R02328, EC 2.7.7.24). Catalysed by glucose-1-phosphate thymidylyltransferase: rfbA (CH59_1804).
  dTDP-glucose => dTDP-4-oxo-6-deoxy-D-glucose. dTDP-glucose <=> dTDP-4-oxo-6-deoxy-D-glucose + H2O (R06513, EC 4.2.1.46). Catalysed by dTDP-glucose 4,6-dehydratase: rfbB (CH59_1805).

This pathway is Acarbose and validamycin biosynthesis - Yersinia pestis PBM19.
KEGG pathway ypw00525
Class: Metabolism > Biosynthesis of other secondary metabolites
